bc1003 (lanl/metconsin): Exchange and demand reactions
Organism: an organism or community that the file does not name
86 reactions.

Boundary reactions, cytosol, enters the system: Protein biosynthesis.
Boundary reactions, extracellular space, both ways: dATP; Co2+; Deoxycytidine; Mg; L-Aspartate; Fe-enterochlin; 5-Aminolevulinate; Glycine; Chorismate; Folate; L-Histidine; Myristic acid; Enterobactin; Heme; L-Proline; Oxidized glutathione; L-Arginine; Na+; CMP; Thiamin; Mn2+; GTP; L-Alanine; H+; Methanol; Sulfate; PAN; L-Tyrosine; L-Lysine; AMP; L-Glutamate; Riboflavin; UMP; BIOT; 1,2-Diacyl-sn-glycerol dioctadecanoyl; CO2; dGTP; Putrescine; L-Glutamine; Ala-Ala; fe3; CoA; Zn2+; 4-Hydroxybenzoate; NADP; Nicotinamide ribonucleotide; Spermidine; L-Threonine; ddca; N-Acetyl-D-glucosamine; BET; L-Isoleucine; L-Tryptophan; Cbl; Acetate; Niacin; Ca2+; PPi; L-Phenylalanine; K+; Formate; Glycerol; L-Asparagine; O2; D-Arabinose; TTP; S-Adenosyl-L-methionine; Nitrate; TRHL; D-Glucose; Cu2+; L-Cysteine; Pyridoxal; Arsenate; Deoxyguanosine; Cl-; Nitrite; L-Leucine; L-Valine; L-Serine; meso-2,6-Diaminopimelate; H2O; Arsenite; L-Methionine.
Boundary reactions, cytosol, leaves the system: Biomass.